Pathway: Metabolic pathways - Ictidomys tridecemlineatus (thirteen-lined ground squirrel) (part 14 of 14)
KEGG pathway iti01100
Organism: Ictidomys tridecemlineatus (thirteen-lined ground squirrel) (Eukaryotes > Animals > Mammals > Rodents)
Projected from a reference pathway through KEGG orthologs, so not all of it need apply to this organism.

## Other genes on the map
B3gat2 (101978229): galactosylgalactosylxylosylprotein 3-beta-glucuronosyltransferase 2 [K10157; EC 2.4.1.135]
Fads1 (101971137): acyl-CoA (8-3)-desaturase [K10224; EC 1.14.19.44]
Ndufb11 (101957136): NADH dehydrogenase [ubiquinone] 1 beta subcomplex subunit 11, mitochondrial [K11351]
Ndufa12 (106144863): NADH dehydrogenase [ubiquinone] 1 alpha subcomplex subunit 12 isoform X1 [K11352]
Ndufa13 (101975524): NADH dehydrogenase [ubiquinone] 1 alpha subcomplex subunit 13 isoform X1 [K11353]
Pdhx (101975320): dihydrolipoamide dehydrogenase-binding protein of pyruvate dehydrogenase complex [K13997]
Pfkfb1 (101975939): 6-phosphofructo-2-kinase/fructose-2, 6-bisphosphatase 1 isoform X3 [K19028; EC 2.7.1.105, 3.1.3.46]
Pfkfb2 (101974392): 6-phosphofructo-2-kinase/fructose-2, 6-bisphosphatase 2 isoform X3 [K19029; EC 2.7.1.105, 3.1.3.46]
Pfkfb4 (101954641): 6-phosphofructo-2-kinase/fructose-2, 6-bisphosphatase 4 isoform X1 [K19030; EC 2.7.1.105, 3.1.3.46]

## Modules complete in this genome
C21-Steroid hormone biosynthesis, progesterone => cortisol/cortisone (M00109)
Serine biosynthesis, glycerate-3P => serine (M00020)
GABA (gamma-Aminobutyrate) shunt (M00027)
Thyroid hormone biosynthesis, tyrosine => triiodothyronine/thyroxine (M00043)
C10-C20 isoprenoid biosynthesis, non-plant eukaryotes (M00367)
Urea cycle (M00029)
Methionine degradation (M00035)
Ubiquinone biosynthesis, eukaryotes, 4-hydroxybenzoate + polyprenyl-PP => ubiquinone (M00128)
Ascorbate biosynthesis, animals, glucose-1P => ascorbate (M00129)
Pyrimidine degradation, uracil => beta-alanine, thymine => 3-aminoisobutanoate (M00046)
De novo purine biosynthesis, PRPP + glutamine => IMP (M00048)
Adenine ribonucleotide biosynthesis, IMP => ADP,ATP (M00049)
Guanine ribonucleotide biosynthesis, IMP => GDP,GTP (M00050)
Pyrimidine ribonucleotide biosynthesis, UMP => UDP/UTP,CDP/CTP (M00052)
Inositol phosphate metabolism, PI=> PIP2 => Ins(1,4,5)P3 => Ins(1,3,4,5)P4 (M00130)
Inositol phosphate metabolism, Ins(1,3,4,5)P4 => Ins(1,3,4)P3 => myo-inositol (M00131)
Inositol phosphate metabolism, Ins(1,3,4)P3 => phytate (M00132)
Polyamine biosynthesis, arginine => ornithine => putrescine (M00134)
Lysine degradation, lysine => saccharopine => acetoacetyl-CoA (M00032)
Deoxyribonucleotide biosynthesis, ADP/GDP/CDP/UDP => dATP/dGTP/dCTP/dUTP (M00053)
Methionine salvage pathway (M00034)
Leucine degradation, leucine => acetoacetate + acetyl-CoA (M00036)
beta-Oxidation, acyl-CoA synthesis (M00086)
GABA biosynthesis, eukaryotes, putrescine => GABA (M00135)
GPI-anchor biosynthesis, core oligosaccharide (M00065)
Lactosylceramide biosynthesis (M00066)
C1-unit interconversion, eukaryotes (M00141)
NADH:ubiquinone oxidoreductase, mitochondria (M00142)
O-glycan biosynthesis, mucin type core (M00056)
Glycosaminoglycan biosynthesis, linkage tetrasaccharide (M00057)
Glycosaminoglycan biosynthesis, chondroitin sulfate backbone (M00058)
Glycosaminoglycan biosynthesis, heparan sulfate backbone (M00059)
Cysteine biosynthesis, homocysteine + serine => cysteine (M00338)
Melatonin biosynthesis, animals, tryptophan => serotonin => melatonin (M00037)
Tryptophan metabolism, tryptophan => kynurenine => 2-aminomuconate (M00038)
Catecholamine biosynthesis, tyrosine => dopamine => noradrenaline => adrenaline (M00042)
Histidine degradation, histidine => N-formiminoglutamate => glutamate (M00045)
Creatine pathway (M00047)
NADH dehydrogenase (ubiquinone) Fe-S protein/flavoprotein complex, mitochondria (M00143)
NADH dehydrogenase (ubiquinone) 1 alpha subcomplex (M00146)
NADH dehydrogenase (ubiquinone) 1 beta subcomplex (M00147)
Succinate dehydrogenase (ubiquinone) (M00148)
Citrate cycle, first carbon oxidation, oxaloacetate => 2-oxoglutarate (M00010)
Citrate cycle, second carbon oxidation, 2-oxoglutarate => oxaloacetate (M00011)
Glycolysis, core module involving three-carbon compounds (M00002)
Gluconeogenesis, oxaloacetate => fructose-6P (M00003)
Pentose phosphate pathway (Pentose phosphate cycle) (M00004)
PRPP biosynthesis, ribose-5P => PRPP (M00005)
Pentose phosphate pathway, oxidative phase, glucose-6P => ribulose-5P (M00006)
Glycolysis (Embden-Meyerhof pathway), glucose => pyruvate (M00001)
Glutathione biosynthesis, glutamate => glutathione (M00118)
Fatty acid elongation in endoplasmic reticulum (M00415)
Pentose phosphate pathway, non-oxidative phase, fructose-6P => ribose-5P (M00007)
Citrate cycle (TCA cycle, Krebs cycle) (M00009)
Conjugated bile acid biosynthesis, cholate => taurocholate/glycocholate (M00106)
Glucuronate pathway (uronate pathway) (M00014)
Proline biosynthesis, glutamate => proline (M00015)
Coenzyme A biosynthesis, pantothenate => CoA (M00120)
C5 isoprenoid biosynthesis, mevalonate pathway (M00095)
Acylglycerol degradation (M00098)
Sphingosine biosynthesis (M00099)
Sphingosine degradation (M00100)
Propanoyl-CoA metabolism, propanoyl-CoA => succinyl-CoA (M00741)
Cytochrome bc1 complex respiratory unit (M00151)
Cytochrome c oxidase (M00154)
UDP-Glc biosynthesis, Glc => UDP-Glc (M00549)
Betaine biosynthesis, choline => betaine (M00555)
Glycine cleavage system (M00621)
Galactose degradation, Leloir pathway, galactose => alpha-D-glucose-1P (M00632)
UDP-Gal biosynthesis, Gal => UDP-Gal (M00554)
Sulfoglycolipids biosynthesis, ceramide/1-alkyl-2-acylglycerol => sulfatide/seminolipid (M00067)
Glycosphingolipid biosynthesis, globo-series, LacCer => Gb4Cer (M00068)
Glycosphingolipid biosynthesis, ganglio series, LacCer => GT3 (M00069)
Glycosphingolipid biosynthesis, lacto-series, LacCer => Lc4Cer (M00070)
Glycosphingolipid biosynthesis, neolacto-series, LacCer => nLc4Cer (M00071)
N-glycosylation by oligosaccharyltransferase (M00072)
N-glycan precursor trimming (M00073)
N-glycan biosynthesis, complex type (M00075)
Dermatan sulfate degradation (M00076)
Chondroitin sulfate degradation (M00077)
F-type ATPase, eukaryotes (M00158)
V-type ATPase, eukaryotes (M00160)
Heparan sulfate degradation (M00078)
Keratan sulfate degradation (M00079)
Fatty acid biosynthesis, initiation (M00082)
Fatty acid biosynthesis, elongation (M00083)
Pyruvate oxidation, pyruvate => acetyl-CoA (M00307)
Fatty acid elongation in mitochondria (M00085)
beta-Oxidation (M00087)
Triacylglycerol biosynthesis (M00089)
Phosphatidylcholine (PC) biosynthesis, choline => PC (M00090)
Phosphatidylcholine (PC) biosynthesis, PE => PC (M00091)
Phosphatidylethanolamine (PE) biosynthesis, ethanolamine => PE (M00092)
Ceramide biosynthesis (M00094)
beta-Oxidation, peroxisome, VLCFA (M00861)
Fatty acid biosynthesis in mitochondria, animals (M00873)
Heme biosynthesis, animals and fungi, glycine => heme (M00868)
Tetrahydrobiopterin biosynthesis, GTP => BH4 (M00842)
Arginine biosynthesis, ornithine => arginine (M00844)
Glycogen biosynthesis, glucose-1P => glycogen/starch (M00854)
Lipoic acid biosynthesis, eukaryotes, octanoyl-ACP => dihydrolipoyl-H (M00882)
Lipoic acid biosynthesis, animals and bacteria, octanoyl-ACP => dihydrolipoyl-H => dihydrolipoyl-E2 (M00883)
Molybdenum cofactor biosynthesis, GTP => molybdenum cofactor (M00880)
UDP-GlcNAc biosynthesis, eukaryotes, Fru-6P => UDP-GlcNAc (M00892)
beta-Oxidation, peroxisome, tri/dihydroxycholestanoyl-CoA => choloyl/chenodeoxycholoyl-CoA (M00862)
Pyrimidine deoxyribonucleotide biosynthesis, UDP => dTTP (M00938)
Proline degradation, proline => glutamate (M00970)
Proline metabolism (M00972)
Guanine ribonucleotide degradation, GMP => Urate (M00959)
CMP-Neu5Ac/Neu5Gc biosynthesis, animals, UDP-GlcNAc => CMP-Neu5Ac => CMP-Neu5Gc (M00955)
Betaine metabolism, animals, betaine => glycine (M00974)
Adenine ribonucleotide degradation, AMP => Urate (M00958)
NAD biosynthesis, tryptophan => quinolinate => NAD (M00912)
GDP-L-Fuc biosynthesis, GDP-Man => GDP-L-Fuc (M01016)
GPI-anchor remodeling (M00983)
UDP-GlcNAc biosynthesis, GlcNAc => UDP-GlcNAc (M01003)
GDP-Man biosynthesis, Man => GDP-Man (M01015)
GDP-L-Fuc biosynthesis, L-Fuc => GDP-L-Fuc (M01001)
GDP-Man biosynthesis, Fru-6P => GDP-Man (M01000)
C19-Steroid hormone biosynthesis, pregnenolone => testosterone => dihydrotestosterone (M00976)
